# Cardiolipin Biosynthesis CL(18:1(9Z)/16:0/20:5(5Z,8Z,11Z,14Z,17Z)/18:4(6Z,9Z,12Z,15Z)) (SMP0652062)

Organism: Rattus norvegicus
Category: Metabolite Pathway / Metabolic
Propagated by homology from SM

## Summary
Cardiolipin (CL) is an important component of the inner mitochondrial membrane where it constitutes about 20% of the total lipid composition. It is essential for the optimal function of numerous enzymes that are involved in mitochondrial energy metabolism (Wikipedia). Cardiolipin biosynthesis occurs mainly in the mitochondria, but there also exists an alternative synthesis route for CDP-diacylglycerol that takes place in the endoplasmic reticulum. This second route may supplement this pathway. All membrane-localized enzymes are coloured dark green in the image. First, dihydroxyacetone phosphate (or glycerone phosphate) from glycolysis is used by the cytosolic enzyme glycerol-3-phosphate dehydrogenase [NAD(+)] to synthesize sn-glycerol 3-phosphate. Second, the mitochondrial outer membrane enzyme glycerol-3-phosphate acyltransferase esterifies an acyl-group to the sn-1 position of sn-glycerol 3-phosphate to form 1-acyl-sn-glycerol 3-phosphate (lysophosphatidic acid or LPA). Third, the enzyme 1-acyl-sn-glycerol-3-phosphate acyltransferase converts LPA into phosphatidic acid (PA or 1,2-diacyl-sn-glycerol 3-phosphate) by esterifying an acyl-group to the sn-2 position of the glycerol backbone. PA is then transferred to the inner mitochondrial membrane to continue cardiolipin synthesis. Fourth, magnesium-dependent phosphatidate cytidylyltransferase catalyzes the conversion of PA into CDP-diacylglycerol. Fifth, CDP-diacylglycerol--glycerol-3-phosphate 3-phosphatidyltransferase synthesizes phosphatidylglycerophosphate (PGP). Sixth, phosphatidylglycerophosphatase and protein-tyrosine phosphatase dephosphorylates PGP to form phosphatidylglycerol (PG). Last, cardiolipin synthase catalyzes the synthesis of cardiolipin by transferring a phosphatidyl group from a second CDP-diacylglycerol to PG. It requires a divalent metal cation cofactor.

## References
PMID 15057822, PMID 22673903, PMID 15489334, PMID 15632090